One subsystem of EMBL GEMs Clostridium senegalense JC122 type strain JC122, a genome-scale metabolic model of Clostridium senegalense JC122 type strain JC122: 4 reactions.
The model file names no subsystems; reactions are grouped by the subsystem or pathway that their identifiers have in BiGG, VMH, KEGG or MetaCyc, so a group may be only a fragment of its pathway.

reaction | equation | compartment | EC | gene rule | PMID
3 Hydroxyacyl ACPCoA Transacylase | (R)-3-Hydroxydecanoyl-[acyl-carrier protein] + CoA <=> Acyl carrier protein + (R)-Hydroxydecanoyl-CoA | cytosol | - | - | -
3 Hydroxyacyl ACPCoA Transacylase | (R)-3-Hydroxyoctanoyl-[acyl-carrier protein] + CoA <=> Acyl carrier protein + (R)-Hydroxyoctanoyl-CoA | cytosol | - | - | -
3R  3 Hydroxyacyl CoANADP oxidoreductase | 3-Oxooctanoyl-CoA + H+ + NADPH <=> NADP+ + (R)-Hydroxyoctanoyl-CoA | cytosol | 1.1.1.36 | - | -
3R  3 Hydroxyacyl CoANADP oxidoreductase | 3-Oxodecanoyl-CoA + H+ + NADPH <=> NADP+ + (R)-Hydroxydecanoyl-CoA | cytosol | 1.1.1.36 | - | -

Subsystem: PHAs Metabolism